citrate lyase activation in Lactiplantibacillus plantarum WCFS1
Subsystem of Generated from BioCyc Pathway/Genome Database (SystemsBioinformatics/pub-data), a genome-scale metabolic model of Lactiplantibacillus plantarum WCFS1. It holds 5 reactions and 3 genes.

1. 2.7.8.25-RXN (_2.7.8.25-RXN), EC 2.4.2.52
   3'-dephospho-CoA + ATP + H+ => 2'-(5''-triphospho-alpha-D-ribosyl)-3'-dephospho-CoA + adenine  (CCO-CYTOSOL)
   Genes: lp_1093
   Note: BIOCYC: 2.7.8.25-RXN

2. 2.7.7.61-RXN (_2.7.7.61-RXN)
   2'-(5''-triphospho-alpha-D-ribosyl)-3'-dephospho-CoA + an apo [citrate-lyase acyl-carrier protein] => a holo [citrate lyase acyl-carrier protein] + diphosphate + H+  (CCO-CYTOSOL)
   Genes: lp_1114
   Note: BIOCYC: 2.7.7.61-RXN

3. 2.3.1.49-RXN (_2.3.1.49-RXN)
   S-acetyl phosphopantetheine + a holo [citrate lyase acyl-carrier protein] => 4'-phosphopantetheine + an acetyl-holo [citrate lyase acyl-carrier protein]  (CCO-CYTOSOL)
   Note: BIOCYC: 2.3.1.49-RXN

4. [citrate-(pro-3S)-lyase] thiolesterase (CITRATE-PRO-3S-LYASE-THIOLESTERASE-RXN), EC 3.1.2.16
   an acetyl-holo [citrate lyase acyl-carrier protein] + H2O => a holo [citrate lyase acyl-carrier protein] + acetate + H+  (CCO-CYTOSOL)
   Note: BIOCYC: CITRATE-PRO-3S-LYASE-THIOLESTERASE-RXN

5. [citrate (pro-3S)-lyase] ligase (CITC-RXN), EC 6.2.1.22
   a holo [citrate lyase acyl-carrier protein] + acetate + ATP => an acetyl-holo [citrate lyase acyl-carrier protein] + AMP + diphosphate  (CCO-CYTOSOL)
   Genes: lp_1106
   Note: BIOCYC: CITC-RXN